A KEGG organism pathway
Organism: Piliocolobus tephrosceles (Ugandan red Colobus) (Eukaryotes > Animals > Mammals > Primates)
Derived from the reference map by orthology, which does not show that the pathway is active here.

Reactions:
  Sulfate => Adenylyl sulfate. ATP + Sulfate <=> Diphosphate + Adenylyl sulfate (R00529, EC 2.7.7.4). Catalysed by 3'-phosphoadenosine 5'-phosphosulfate synthase: PAPSS1 (111547996), PAPSS2 (111551303).
  Adenylyl sulfate => 3'-Phosphoadenylyl sulfate. ATP + Adenylyl sulfate <=> ADP + 3'-Phosphoadenylyl sulfate (R00509, EC 2.7.1.25). Catalysed by 3'-phosphoadenosine 5'-phosphosulfate synthase: PAPSS1, PAPSS2.

The pathway described above: Sulfur cycle - Piliocolobus tephrosceles (Ugandan red Colobus)
KEGG pathway pteh01320
Class: Pathway map

Sulfur is one of the six most common chemical elements CHNOPS that constitute living organisms. This map shows a biogeochemical cycle of sulfur compounds and how different microorganisms are responsible for chemical transformations under different environments including atmospheric, hydrospheric and lithospheric environments. Details of chemical reactions and responsible enzymes are shown in map00920 for Sulfur metabolism. Here chemical transformations are represented by KEGG modules, including sulfur reduction from elemental sulfur to hydrogen sulfide by sulfur-reducing bacteria and archaea, sulfide oxidation from hydrogen sulfide to elemental sulfur by sulfur-oxidizing phototrophs, sulfur oxidataion from thiosulfate to sulfate by sulfur-oxidizing chemotrophs, dissimilatory sulfate reduction by sulfate-reducing bacteria and archaea, and assimilatory sulfate reduction by both prokaryotes and eukaryotes excluding animals.
